Pathway: 2-Oxocarboxylic acid metabolism - Petromyzon marinus (sea lamprey)
KEGG pathway pmrn01210
Organism: Petromyzon marinus (sea lamprey) (Eukaryotes > Animals > other Vertebrates > Jawless fishes)
The steps and any description are KEGG's general ones. This genome's genes are matched to them by orthology.
Class: Pathway map

2-Oxocarboxylic acids, also called 2-oxo acids and alpha-keto acids, are the most elementary set of metabolites that includes pyruvate (2-oxopropanoate), 2-oxobutanoate, oxaloacetate (2-oxosuccinate) and 2-oxoglutarate. This diagram illustrates the architecture of chain extension and modification reaction modules for 2-oxocarboxylic acids. The chain extension module RM001 is a tricarboxylic pathway where acetyl-CoA derived carbon is used to extend the chain length by one. The chain modification modules RM002 (including RM032) and RM033, together with a reductive amination step (RC00006 or RC00036), generate basic and branched-chain amino acids, respectively. The modification module RM030 is used in the biosynthesis of glucosinolates, a class of plant secondary metabolites, for conversion to oxime followed by addition of thio-glucose moiety. Furthermore, the chain extension from 2-oxoadipate to 2-oxosuberate is followed by coenzyme B biosynthesis in methonogenic archaea.

Citrate cycle, first carbon oxidation, oxaloacetate => 2-oxoglutarate (module M00010, complete in this genome):
1. Oxaloacetate + Acetyl-CoA => Citrate. Citrate + CoA <=> Acetyl-CoA + H2O + Oxaloacetate (R00351, EC 2.3.3.1). Catalysed by citrate synthase: CS (116943990).
2. Citrate => Isocitrate. Citrate <=> cis-Aconitate + H2O (R01325, EC 4.2.1.3). Catalysed by aconitate hydratase: 116942035, ACO1 (116953869), ACO2 (116955078). Then: Isocitrate <=> cis-Aconitate + H2O (R01900, EC 4.2.1.3). Catalysed by aconitate hydratase: 116942035, ACO1, ACO2. Alternatively: Citrate <=> Isocitrate (R01324, EC 4.2.1.3). Catalysed by aconitate hydratase: 116942035, ACO1, ACO2.
3. Isocitrate => 2-Oxoglutarate. Isocitrate + NADP+ <=> Oxalosuccinate + NADPH + H+ (R01899, EC 1.1.1.42). Catalysed by isocitrate dehydrogenase: IDH1 (116943974), IDH2 (116954977). Then: Oxalosuccinate <=> 2-Oxoglutarate + CO2 (R00268, EC 1.1.1.42). Catalysed by isocitrate dehydrogenase: IDH1, IDH2. Alternatively: Isocitrate + NADP+ <=> 2-Oxoglutarate + CO2 + NADPH + H+ (R00267, EC 1.1.1.42). Catalysed by isocitrate dehydrogenase: IDH1, IDH2. Alternatively: Isocitrate + NAD+ <=> 2-Oxoglutarate + CO2 + NADH + H+ (R00709, EC 1.1.1.41). Catalysed by isocitrate dehydrogenase (NAD+): IDH3A (116941947), IDH3G (116952228), 116954978, IDH3B (116957707).

Further reactions:
  3-Methyl-2-oxobutanoic acid <=> L-Valine. L-Valine + 2-Oxoglutarate <=> 3-Methyl-2-oxobutanoic acid + L-Glutamate (R01214, EC 2.6.1.42). Catalysed by branched-chain amino acid aminotransferase: 116944439.
  (S)-3-Methyl-2-oxopentanoic acid <=> L-Isoleucine. L-Isoleucine + 2-Oxoglutarate <=> (S)-3-Methyl-2-oxopentanoic acid + L-Glutamate (R02199, EC 2.6.1.42). Catalysed by branched-chain amino acid aminotransferase: 116944439.
  N-Acetylornithine => L-Ornithine. N-Acetylornithine + H2O <=> Acetate + L-Ornithine (R00669, EC 3.5.1.14). Catalysed by aminoacylase: ACY1 (116949455).
  2-Oxoglutarate <=> L-Glutamate. L-Alanine + 2-Oxoglutarate <=> Pyruvate + L-Glutamate (R00258, EC 2.6.1.2). Catalysed by alanine transaminase: 116944222, GPT (116957837).
  Links 2-Oxoglutarate + L-Phenylalanine and L-Glutamate + Phenylpyruvate. L-Phenylalanine + 2-Oxoglutarate <=> Phenylpyruvate + L-Glutamate (R00694, EC 2.6.1.1). Catalysed by aspartate aminotransferase, cytoplasmic: 116941210, GOT1 (116944675); aspartate aminotransferase, mitochondrial: GOT2 (116944182).
  Links 2-Oxoglutarate + L-Tyrosine and L-Glutamate + 3-(4-Hydroxyphenyl)pyruvate. L-Tyrosine + 2-Oxoglutarate <=> 3-(4-Hydroxyphenyl)pyruvate + L-Glutamate (R00734, EC 2.6.1.1). Catalysed by aspartate aminotransferase, cytoplasmic: 116941210, GOT1; aspartate aminotransferase, mitochondrial: GOT2.
  2-Oxoglutarate => Succinyl-CoA. 2-Oxoglutarate + CoA + NAD+ <=> Succinyl-CoA + CO2 + NADH + H+ (R08549, EC 1.2.1.105). Catalysed by 2-oxoglutarate dehydrogenase E1 component: 116937525, OGDHL (116945025); dihydrolipoyl dehydrogenase: DLD (116947485); 2-oxoglutarate dehydrogenase E2 component (dihydrolipoamide succinyltransferase): DLST (116953965).
  2-Oxoadipate => Glutaryl-CoA. 2-Oxoadipate + CoA + NAD+ <=> Glutaryl-CoA + CO2 + NADH + H+ (R01933, EC 1.2.1.-). Catalysed by dihydrolipoyl dehydrogenase: DLD; 2-oxoglutarate dehydrogenase E2 component (dihydrolipoamide succinyltransferase): DLST; 2-oxoadipate dehydrogenase E1 component: DHTKD1 (116942487).
  2-Oxoadipate <=> L-2-Aminoadipate. L-2-Aminoadipate + 2-Oxoglutarate <=> 2-Oxoadipate + L-Glutamate (R01939, EC 2.6.1.39). Catalysed by kynurenine/2-aminoadipate aminotransferase: AADAT (116954598).
  Pyruvate => Acetyl-CoA. Pyruvate + CoA + NAD+ <=> Acetyl-CoA + CO2 + NADH + H+ (R00209, EC 1.2.1.104). Catalysed by pyruvate dehydrogenase E1 component subunit alpha: PDHA1 (116938090); pyruvate dehydrogenase E1 component subunit beta: PDHB (116951100); dihydrolipoyl dehydrogenase: DLD.
  3-Methyl-2-oxobutanoic acid => 2-Methylpropanoyl-CoA. 3-Methyl-2-oxobutanoic acid + CoA + NAD+ <=> 2-Methylpropanoyl-CoA + CO2 + NADH + H+ (R01210, EC 1.2.1.25). Catalysed by 2-oxoisovalerate dehydrogenase E1 component subunit alpha: BCKDHA (116947305); 2-oxoisovalerate dehydrogenase E1 component subunit beta: BCKDHB (116952946); dihydrolipoyl dehydrogenase: DLD; 2-oxoisovalerate dehydrogenase E2 component (dihydrolipoyl transacylase): DBT (116936968).
  2-Oxobutanoate <=> (S)-2-Aminobutanoate. (S)-2-Aminobutanoate + 2-Oxoglutarate <=> 2-Oxobutanoate + L-Glutamate (R10991, EC 2.6.1.42). Catalysed by branched-chain amino acid aminotransferase: 116944439.
  2-Oxobutanoate <=> (S)-2-Aminobutanoate. L-Alanine + 2-Oxobutanoate <=> Pyruvate + (S)-2-Aminobutanoate (R10992, EC 2.6.1.44). Catalysed by alanine-glyoxylate transaminase / (R)-3-amino-2-methylpropionate-pyruvate transaminase: AGXT2 (116955742).
  (S)-3-Methyl-2-oxopentanoic acid => (S)-2-Methylbutanoyl-CoA. (S)-3-Methyl-2-oxopentanoic acid + CoA + NAD+ <=> (S)-2-Methylbutanoyl-CoA + CO2 + NADH + H+ (R03171, EC 1.2.1.25). Catalysed by 2-oxoisovalerate dehydrogenase E1 component subunit alpha: BCKDHA; 2-oxoisovalerate dehydrogenase E1 component subunit beta: BCKDHB; dihydrolipoyl dehydrogenase: DLD; 2-oxoisovalerate dehydrogenase E2 component (dihydrolipoyl transacylase): DBT.
  Oxaloacetate <=> L-Aspartate. L-Aspartate + 2-Oxoglutarate <=> Oxaloacetate + L-Glutamate (R00355, EC 2.6.1.1). Catalysed by aspartate aminotransferase, cytoplasmic: 116941210, GOT1; aspartate aminotransferase, mitochondrial: GOT2.
  4-Methyl-2-oxopentanoate <=> L-Leucine. L-Leucine + 2-Oxoglutarate <=> 4-Methyl-2-oxopentanoate + L-Glutamate (R01090, EC 2.6.1.42). Catalysed by branched-chain amino acid aminotransferase: 116944439.
  4-Methyl-2-oxopentanoate => 3-Methylbutanoyl-CoA. 4-Methyl-2-oxopentanoate + CoA + NAD+ <=> 3-Methylbutanoyl-CoA + CO2 + NADH + H+ (R01651, EC 1.2.1.25). Catalysed by 2-oxoisovalerate dehydrogenase E1 component subunit alpha: BCKDHA; 2-oxoisovalerate dehydrogenase E1 component subunit beta: BCKDHB; dihydrolipoyl dehydrogenase: DLD; 2-oxoisovalerate dehydrogenase E2 component (dihydrolipoyl transacylase): DBT.
  L-Alanine <=> Pyruvate. L-Alanine + Glyoxylate <=> Pyruvate + Glycine (R00369, EC 2.6.1.44). Catalysed by alanine-glyoxylate transaminase / (R)-3-amino-2-methylpropionate-pyruvate transaminase: AGXT2; alanine-glyoxylate transaminase / serine-glyoxylate transaminase / serine-pyruvate transaminase: AGXT (116946873).
  Links 2-Oxo-5-methylthiopentanoic acid and Homomethionine. 2-Oxo-5-methylthiopentanoic acid + L-Amino acid <=> Homomethionine + 2-Oxo acid (R08622, EC 2.6.1.-). Catalysed by branched-chain amino acid aminotransferase: 116944439.
  Links 2-Oxo-6-methylthiohexanoic acid and Dihomomethionine. 2-Oxo-6-methylthiohexanoic acid + L-Amino acid <=> Dihomomethionine + 2-Oxo acid (R08626, EC 2.6.1.-). Catalysed by branched-chain amino acid aminotransferase: 116944439.

Modules complete in this genome:
  Lysine degradation, lysine => saccharopine => acetoacetyl-CoA (M00032)
  Citrate cycle, first carbon oxidation, oxaloacetate => 2-oxoglutarate (M00010)
